Anaplerotic Reactions in an organism or community that the file does not name
Subsystem of SRR9206479.asm1 (Gibbons-Lab/2021_microbiome_course_data), a genome-scale metabolic model of an organism or community that the file does not name. It holds 5 reactions and 5 genes.
The model file names no subsystems; reactions are grouped by the subsystem or pathway that their identifiers have in BiGG, VMH, KEGG or MetaCyc, so a group may be only a fragment of its pathway.

- L-Malate + NAD+ → CO2 + NADH + Pyruvate in the cytosol. Malic enzyme (NAD) (EC 1.1.1.38, 1.1.1.39), encoded by k141_54_45.
- L-Malate + NADP+ → CO2 + NADPH + Pyruvate in the cytosol. Malic enzyme (NADP) (EC 1.1.1.40), encoded by k141_54_45.
- H2O + Diphosphate → H+ + 2 Phosphate in the cytosol. Inorganic diphosphatase (EC 3.6.1.1), encoded by k141_31_63 or k141_37_6 or k141_41_46.
- H2O + Inorganic triphosphate → H+ + Phosphate + Diphosphate in the cytosol. Inorganic triphosphatase (EC 3.6.1.25), encoded by k141_37_6.
- ATP + Oxaloacetate → ADP + CO2 + Phosphoenolpyruvate in the cytosol. Phosphoenolpyruvate carboxykinase (EC 4.1.1.49), encoded by k141_45_154.